A KEGG organism pathway
Organism: Leptidea sinapis (Wood White) (Eukaryotes > Animals > Insects > Lepidoptera) (part 6 of 9)
Derived from the reference map by orthology, which does not show that the pathway is active here.

Further reactions
* L-Threonine <=> L-2-Amino-3-oxobutanoic acid. L-Threonine + NAD+ <=> L-2-Amino-3-oxobutanoic acid + NADH + H+ (R01465, EC 1.1.1.103). Catalysed by threonine 3-dehydrogenase: Tdh (126979978).
* D-Aspartate <=> Oxaloacetate. D-Aspartate + H2O + Oxygen <=> Oxaloacetate + Ammonia + Hydrogen peroxide (R00359, EC 1.4.3.1). Catalysed by D-aspartate oxidase: Daao1 (126976019).
* Acetate <=> Acetyl adenylate. ATP + Acetate <=> Diphosphate + Acetyl adenylate (R00316, EC 6.2.1.1). Catalysed by acetyl-CoA synthetase: AcCoAS.
* Acetyl adenylate <=> Acetyl-CoA. Acetyl adenylate + CoA <=> AMP + Acetyl-CoA (R00236, EC 6.2.1.1). Catalysed by acetyl-CoA synthetase: AcCoAS.
* Acetaldehyde <=> Acetate. Acetaldehyde + NAD+ + H2O <=> Acetate + NADH + H+ (R00710, EC 1.2.1.3). Catalysed by aldehyde dehydrogenase (NAD+): 126965518, Aldh; aldehyde dehydrogenase family 7 member A1: Aldh7A1.
* Acetaldehyde <=> Acetate. Acetaldehyde + NADP+ + H2O <=> Acetate + NADPH + H+ (R00711, EC 1.2.1.5). Catalysed by aldehyde dehydrogenase (NAD(P)+): Aldh-III.
* Acetyl phosphate <=> Acetate. Acetyl phosphate + H2O <=> Acetate + Orthophosphate (R00317, EC 3.6.1.7). Catalysed by acylphosphatase: 126975114, 126977426.
* Pyruvate <=> Acetyl-CoA. Pyruvate + CoA + NAD+ <=> Acetyl-CoA + CO2 + NADH + H+ (R00209, EC 1.2.1.104). Catalysed by pyruvate dehydrogenase E1 component subunit alpha: L(b002) (126970842); pyruvate dehydrogenase E1 component subunit beta: Pdhb (126969721); dihydrolipoyl dehydrogenase: DLDH; pyruvate dehydrogenase E2 component (dihydrolipoyllysine-residue acetyltransferase): muc (126977547).
* Pyruvate <=> (S)-Lactate. (S)-Lactate + NAD+ <=> Pyruvate + NADH + H+ (R00703, EC 1.1.1.27). Catalysed by L-lactate dehydrogenase: Ldh (126978829).
* Pyruvate <=> L-Cysteine. L-Cysteine + H2O <=> Hydrogen sulfide + Pyruvate + Ammonia (R00782, EC 4.4.1.1, 4.4.1.13). Catalysed by kynurenine---oxoglutarate transaminase / cysteine-S-conjugate beta-lyase / glutamine---phenylpyruvate transaminase: Kyat; cystathionine gamma-lyase: 126966596, Cth.
* L-Cystine <=> Thiocysteine. L-Cystine + H2O <=> Pyruvate + Ammonia + Thiocysteine (R02408, EC 4.4.1.1, 4.4.1.13). Catalysed by kynurenine---oxoglutarate transaminase / cysteine-S-conjugate beta-lyase / glutamine---phenylpyruvate transaminase: Kyat; cystathionine gamma-lyase: 126966596, Cth.
* L-Cysteate <=> 3-Sulfopyruvate. L-Cysteate + 2-Oxoglutarate <=> 3-Sulfopyruvate + L-Glutamate (R02433, EC 2.6.1.1). Catalysed by aspartate aminotransferase, cytoplasmic: Got1; aspartate aminotransferase, mitochondrial: Got2.
* 3-Sulfinylpyruvate <=> 3-Sulfino-L-alanine. 3-Sulfino-L-alanine + 2-Oxoglutarate <=> 3-Sulfinylpyruvate + L-Glutamate (R02619, EC 2.6.1.1). Catalysed by aspartate aminotransferase, cytoplasmic: Got1; aspartate aminotransferase, mitochondrial: Got2.
* 3-Sulfino-L-alanine <=> L-Cysteine. L-Cysteine + Oxygen <=> 3-Sulfino-L-alanine (R00893, EC 1.13.11.20). Catalysed by cysteine dioxygenase: 126971449.
* L-Cysteine + [Enzyme]-cysteine <=> [Enzyme]-S-sulfanylcysteine. [Enzyme]-cysteine + L-Cysteine <=> [Enzyme]-S-sulfanylcysteine + L-Alanine (R07460, EC 2.8.1.7). Catalysed by cysteine desulfurase: Nfs1 (126968943).
* 3-Sulfino-L-alanine <=> Hypotaurine. 3-Sulfino-L-alanine <=> Hypotaurine + CO2 (R02466, EC 4.1.1.15, 4.1.1.29). Catalysed by glutamate decarboxylase: Gad1; sulfinoalanine decarboxylase / aspartate 1-decarboxylase: 126976014, black.
* Taurine <=> L-Cysteate. L-Cysteate <=> Taurine + CO2 (R01682, EC 4.1.1.15, 4.1.1.29). Catalysed by glutamate decarboxylase: Gad1; sulfinoalanine decarboxylase / aspartate 1-decarboxylase: 126976014, black.
* Mercaptopyruvate <=> L-Cysteine. L-Cysteine + 2-Oxoglutarate <=> Mercaptopyruvate + Glutamate (R00896, EC 2.6.1.1). Catalysed by aspartate aminotransferase, cytoplasmic: Got1; aspartate aminotransferase, mitochondrial: Got2.
* Phosphoenolpyruvate <=> Pyruvate. Nucleoside triphosphate + Pyruvate <=> NDP + Phosphoenolpyruvate (R02320, EC 2.7.1.40). Catalysed by pyruvate kinase: 126967174, 126967175, 126968919, 126979708.
* 2-Oxoglutarate <=> Succinyl-CoA. 2-Oxoglutarate + CoA + NAD+ <=> Succinyl-CoA + CO2 + NADH + H+ (R08549, EC 1.2.1.105). Catalysed by 2-oxoglutarate dehydrogenase E1 component: Nc73EF, 126969296; dihydrolipoyl dehydrogenase: DLDH; 2-oxoglutarate dehydrogenase E2 component (dihydrolipoamide succinyltransferase): 126966151, 126973395.
* D-Glutamate <=> D-Glutamine. D-Glutamine + H2O <=> D-Glutamate + Ammonia (R01579, EC 3.5.1.2). Catalysed by glutaminase: GLS.
* Desmosterol <=> Cholesterol. Cholesterol + NADP+ <=> Desmosterol + H+ + NADPH (R01457, EC 1.3.1.72). Catalysed by Delta24-sterol reductase: 126967708, 126977076, 126979731.
* 7-Dehydrodesmosterol <=> 7-Dehydrocholesterol. 7-Dehydrodesmosterol + NADPH + H+ <=> 7-Dehydrocholesterol + NADP+ (R07507, EC 1.3.1.72). Catalysed by Delta24-sterol reductase: 126967708, 126977076, 126979731.
* Lathosterol <=> 5alpha-Cholesta-7,24-dien-3beta-ol. Lathosterol + NADP+ <=> 5alpha-Cholesta-7,24-dien-3beta-ol + NADPH + H+ (R05703, EC 1.3.1.72). Catalysed by Delta24-sterol reductase: 126967708, 126977076, 126979731.
* 2-Methylpropanoyl-CoA <=> 2-Methylprop-2-enoyl-CoA. 2-Methylpropanoyl-CoA + Acceptor <=> 2-Methylprop-2-enoyl-CoA + Reduced acceptor (R02661, EC 1.3.8.1, 1.3.8.5, 1.3.8.7). Catalysed by butyryl-CoA dehydrogenase: Arc42; acyl-CoA dehydrogenase: Mcad; short-chain 2-methylacyl-CoA dehydrogenase: Acade.
* 2-Methylprop-2-enoyl-CoA <=> (S)-3-Hydroxyisobutyryl-CoA. 2-Methylprop-2-enoyl-CoA + H2O <=> (S)-3-Hydroxyisobutyryl-CoA (R04224, EC 4.2.1.17). Catalysed by enoyl-CoA hydratase: Echs1; enoyl-CoA hydratase / long-chain 3-hydroxyacyl-CoA dehydrogenase: Mtpalpha.
* (S)-3-Hydroxyisobutyryl-CoA <=> (S)-3-Hydroxyisobutyrate. (S)-3-Hydroxyisobutyryl-CoA + H2O <=> CoA + (S)-3-Hydroxyisobutyrate (R05064, EC 3.1.2.4). Catalysed by 3-hydroxyisobutyryl-CoA hydrolase: Hibch.
* (S)-3-Hydroxyisobutyrate <=> (S)-Methylmalonate semialdehyde. (S)-3-Hydroxyisobutyrate + NAD+ <=> (S)-Methylmalonate semialdehyde + NADH + H+ (R05066, EC 1.1.1.31). Catalysed by 3-hydroxyisobutyrate/3-hydroxypropionate dehydrogenase: hibadh.
* (S)-Methylmalonate semialdehyde <=> Propanoyl-CoA. (S)-Methylmalonate semialdehyde + CoA + NAD+ <=> Propanoyl-CoA + CO2 + NADH + H+ (R00935, EC 1.2.1.27). Catalysed by malonate-semialdehyde dehydrogenase (acetylating) / methylmalonate-semialdehyde dehydrogenase: 126968064.
* (S)-Methylmalonate semialdehyde <=> Methylmalonate. (S)-Methylmalonate semialdehyde + NAD+ + H2O <=> Methylmalonate + NADH + H+ (R03869, EC 1.2.1.3). Catalysed by aldehyde dehydrogenase (NAD+): 126965518, Aldh; aldehyde dehydrogenase family 7 member A1: Aldh7A1.
* (S)-Methylmalonate semialdehyde <=> L-3-Aminoisobutanoate. L-3-Aminoisobutanoate + 2-Oxoglutarate <=> (S)-Methylmalonate semialdehyde + L-Glutamate (R04188, EC 2.6.1.22). Catalysed by 4-aminobutyrate aminotransferase / (S)-3-amino-2-methylpropionate transaminase: Gabat.
* 2-Methylpropanoyl-CoA <=> [Dihydrolipoyllysine-residue (2-methylpropanoyl)transferase] S-(2-methylpropanoyl)dihydrolipoyllysine. 2-Methylpropanoyl-CoA + Enzyme N6-(dihydrolipoyl)lysine <=> CoA + [Dihydrolipoyllysine-residue (2-methylpropanoyl)transferase] S-(2-methylpropanoyl)dihydrolipoyllysine (R02662, EC 2.3.1.168). Catalysed by 2-oxoisovalerate dehydrogenase E2 component (dihydrolipoyl transacylase): Dbct.
* (9Z,12Z,15Z)-Octadecatrienoic acid <=> Phosphatidylcholine. Phosphatidylcholine + H2O <=> 1-Acyl-sn-glycero-3-phosphocholine + (9Z,12Z,15Z)-Octadecatrienoic acid (R07859, EC 3.1.1.4). Catalysed by secretory phospholipase A2: GXIVsPLA2 (126966017), 126967612, 126973404, 126974354; phospholipase B1, membrane-associated: 126976694; calcium-independent phospholipase A2: iPLA2-VIA (126966484).
* Phosphatidylcholine <=> Phosphatidate. Phosphatidylcholine + H2O <=> Phosphatidate + Choline (R01310, EC 3.1.4.4). Catalysed by phospholipase D1/2: Pld (126976997); phospholipase D3/4: 126977243.
* Phosphatidylcholine <=> Phosphatidylserine. Phosphatidylcholine + L-Serine <=> Phosphatidylserine + Choline (R07377). Catalysed by phosphatidylserine synthase 1: l(3)77CDf (126972818).
* Phenylpyruvate <=> 2-Hydroxyphenylacetate. Phenylpyruvate + Oxygen <=> 2-Hydroxyphenylacetate + CO2 (R01372, EC 1.13.11.27). Catalysed by 4-hydroxyphenylpyruvate dioxygenase: 126972825, 126972827.
* Phenylpyruvate <=> 2-Hydroxy-3-phenylpropenoate (R01378, EC 5.3.2.1). Catalysed by phenylpyruvate tautomerase: Mif (126974041), 126979101.
* Phenylacetic acid <=> Phenylacetaldehyde. Phenylacetaldehyde + NAD+ + H2O <=> Phenylacetic acid + NADH + H+ (R02536, EC 1.2.1.5). Catalysed by aldehyde dehydrogenase (NAD(P)+): Aldh-III.
* Phenylacetic acid <=> Phenylacetaldehyde. Phenylacetaldehyde + NADP+ + H2O <=> Phenylacetic acid + NADPH + H+ (R02537, EC 1.2.1.5). Catalysed by aldehyde dehydrogenase (NAD(P)+): Aldh-III.
* L-Phenylalanine <=> Phenethylamine. L-Phenylalanine <=> Phenethylamine + CO2 (R00699, EC 4.1.1.28). Catalysed by aromatic-L-amino-acid/L-tryptophan decarboxylase: 126968928, 126968936.
* L-Phenylalanine <=> L-Tyrosine. Tetrahydrobiopterin + L-Phenylalanine + Oxygen <=> Dihydrobiopterin + L-Tyrosine + H2O (R01795, EC 1.14.16.1). Catalysed by phenylalanine-4-hydroxylase: 126978288.
* L-Tyrosine + 3,4-Dihydroxy-L-phenylalanine <=> Dopaquinone. 3,4-Dihydroxy-L-phenylalanine + L-Tyrosine + Oxygen <=> Dopaquinone + 3,4-Dihydroxy-L-phenylalanine + H2O (R02078, EC 1.14.18.1). Catalysed by tyrosinase: PPO2, PPO1.
* 3-(4-Hydroxyphenyl)pyruvate <=> 2-Hydroxy-3-(4-hydroxyphenyl)propenoate (R03342, EC 5.3.2.1). Catalysed by phenylpyruvate tautomerase: Mif, 126979101.
* 4-Hydroxyphenylacetaldehyde <=> 4-Hydroxyphenylacetate. 4-Hydroxyphenylacetaldehyde + NAD+ + H2O <=> 4-Hydroxyphenylacetate + NADH + H+ (R02695, EC 1.2.1.5). Catalysed by aldehyde dehydrogenase (NAD(P)+): Aldh-III.
* 4-Hydroxyphenylacetaldehyde <=> 4-Hydroxyphenylacetate. 4-Hydroxyphenylacetaldehyde + NADP+ + H2O <=> 4-Hydroxyphenylacetate + NADPH + H+ (R02697, EC 1.2.1.5). Catalysed by aldehyde dehydrogenase (NAD(P)+): Aldh-III.
* Caffeate <=> Caffeoyl-CoA. ATP + Caffeate + CoA <=> AMP + Diphosphate + Caffeoyl-CoA (R01943, EC 6.2.1.12). Catalysed by 4-coumarate--CoA ligase: 126966676.
* Ferulate <=> Feruloyl-CoA. ATP + Ferulate + CoA <=> AMP + Diphosphate + Feruloyl-CoA (R02194, EC 6.2.1.12). Catalysed by 4-coumarate--CoA ligase: 126966676.
* Sinapate <=> Sinapoyl-CoA. ATP + Sinapate + CoA <=> AMP + Diphosphate + Sinapoyl-CoA (R02221, EC 6.2.1.12). Catalysed by 4-coumarate--CoA ligase: 126966676.
* 5-Hydroxyferulic acid <=> 5-Hydroxyferuloyl-CoA. 5-Hydroxyferulic acid + CoA + ATP <=> 5-Hydroxyferuloyl-CoA + AMP + Diphosphate (R06583, EC 6.2.1.12). Catalysed by 4-coumarate--CoA ligase: 126966676.
* 4-Coumaryl alcohol <=> p-Hydroxyphenyl lignin (R04007, EC 1.11.1.7). Catalysed by peroxiredoxin 6: Prx6a (126979131).
* Coniferyl alcohol <=> Guaiacyl lignin (R02596, EC 1.11.1.7). Catalysed by peroxiredoxin 6: Prx6a.
* Sinapyl alcohol <=> Syringyl lignin (R03919, EC 1.11.1.7). Catalysed by peroxiredoxin 6: Prx6a.
* 2,3-Bisphospho-D-glycerate <=> 2-Phospho-D-glycerate. 2,3-Bisphospho-D-glycerate + H2O <=> 2-Phospho-D-glycerate + Orthophosphate (R09532, EC 3.1.3.80). Catalysed by multiple inositol-polyphosphate phosphatase / 2,3-bisphosphoglycerate 3-phosphatase: 126967450, 126968189, 126968475, 126972813, 126972814, 126978612.
* D-Ribulose 5-phosphate <=> D-Ribulose. ATP + D-Ribulose <=> ADP + D-Ribulose 5-phosphate (R01526, EC 2.7.1.47). Catalysed by D-ribulokinase: 126974862, 126974863.
* GMP <=> GDP. GDP + H2O <=> GMP + Orthophosphate (R00328, EC 3.6.1.6). Catalysed by ectonucleoside triphosphate diphosphohydrolase 5/6: NTPase (126966928); soluble calcium-activated nucleotidase 1: 126978634.
* GDP <=> GTP. GTP + Pyruvate <=> GDP + Phosphoenolpyruvate (R00430, EC 2.7.1.40). Catalysed by pyruvate kinase: 126967174, 126967175, 126968919, 126979708.
* GTP <=> 3',5'-Cyclic GMP. GTP <=> 3',5'-Cyclic GMP + Diphosphate (R00434, EC 4.6.1.1, 4.6.1.2). Catalysed by adenylate cyclase: 126969525; guanylate cyclase, other: 126970598, 126976142, Gyc88E (126979701); adenylate cyclase 1: 126976461; adenylate cyclase 2: Adcy2 (126976576); adenylate cyclase 5: 126978941; adenylate cyclase 8: 126979377; adenylate cyclase 9: Ac13E (126973794); adenylate cyclase 10: DhpD (126975489); guanylate cyclase soluble subunit alpha: Gycalpha99B (126970806); guanylate cyclase soluble subunit beta: Gycbeta100B (126970815); atrial natriuretic peptide receptor 1: Gcy (126975437).
* 3',5'-Cyclic GMP <=> GMP. 3',5'-Cyclic GMP + H2O <=> GMP (R01234, EC 3.1.4.17, 3.1.4.35). Catalysed by dual 3',5'-cyclic-AMP and -GMP phosphodiesterase 11: Pde11 (126965935); calcium/calmodulin-dependent 3',5'-cyclic nucleotide phosphodiesterase: Pde1c (126969215); retinal rod rhodopsin-sensitive cGMP 3',5'-cyclic phosphodiesterase subunit delta: PrBP (126974652); cGMP-specific 3',5'-cyclic phosphodiesterase, invertebrate: 126979697; cGMP-dependent 3',5'-cyclic phosphodiesterase: 126967958; cAMP and cAMP-inhibited cGMP 3',5'-cyclic phosphodiesterase 10: 126975050, 126979028.
* Xanthosine 5'-phosphate <=> Xanthosine. Xanthosine 5'-phosphate + H2O <=> Xanthosine + Orthophosphate (R02719, EC 3.1.3.5). Catalysed by 5'-nucleotidase: 126970982, Nt5b.
* Xanthosine <=> Xanthine. Xanthosine + Orthophosphate <=> Xanthine + alpha-D-Ribose 1-phosphate (R02297, EC 2.4.2.1). Catalysed by purine-nucleoside phosphorylase: 126970172.
* 1,7-Dimethylxanthine <=> 1,7-Dimethyluric acid. 1,7-Dimethylxanthine + Oxygen + H2O <=> 1,7-Dimethyluric acid + Hydrogen peroxide (R07977, EC 1.17.3.2). Catalysed by xanthine dehydrogenase/oxidase: 126964485, 126964729, ry, Xdh2, 126974254, 126974257, 126980172.
* dGTP <=> dGMP. dGTP + H2O <=> dGMP + Diphosphate (R01855, EC 3.6.1.-). Catalysed by XTP/dITP diphosphohydrolase: 126979988.
* Deoxyguanosine <=> dGMP. ATP + Deoxyguanosine <=> ADP + dGMP (R01967, EC 2.7.1.145). Catalysed by deoxynucleoside kinase: 126976424, 126979176.
* Deoxyguanosine <=> dGMP. dGMP + H2O <=> Deoxyguanosine + Orthophosphate (R01968, EC 3.1.3.5, 3.1.3.89). Catalysed by 5'-nucleotidase: 126970982, Nt5b; 5'-deoxynucleotidase: 126966619.
* Deoxyguanosine <=> Guanine. Deoxyguanosine + Orthophosphate <=> Guanine + 2-Deoxy-D-ribose 1-phosphate (R01969, EC 2.4.2.1). Catalysed by purine-nucleoside phosphorylase: 126970172.
* Dihydrofolate <=> Folate. Dihydrofolate + NAD+ <=> Folate + NADH + H+ (R02235, EC 1.5.1.3). Catalysed by dihydrofolate reductase: Dhfr, 126978730.
* Folate <=> Tetrahydrofolate. Tetrahydrofolate + 2 NAD+ <=> Folate + 2 NADH + 2 H+ (R00937, EC 1.5.1.3). Catalysed by dihydrofolate reductase: Dhfr, 126978730.
* Tetrahydrofolate <=> 10-Formyltetrahydrofolate. 10-Formyltetrahydrofolate + NADP+ + H2O <=> Tetrahydrofolate + CO2 + NADPH + H+ (R00941, EC 1.5.1.6). Catalysed by formyltetrahydrofolate dehydrogenase: 126974171.
* 5,10-Methylenetetrahydrofolate <=> 5-Methyltetrahydrofolate. 5-Methyltetrahydrofolate + NADP+ <=> 5,10-Methylenetetrahydrofolate + NADPH + H+ (R01224, EC 1.5.1.20). Catalysed by methylenetetrahydrofolate reductase [NAD(P)H]: 126967832.
* Folinic acid <=> 5,10-Methenyltetrahydrofolate. ATP + Folinic acid + H+ <=> ADP + Orthophosphate + 5,10-Methenyltetrahydrofolate (R02301, EC 6.3.3.2). Catalysed by 5-formyltetrahydrofolate cyclo-ligase: Mthfs (126972118).
* Tetrahydrofolate <=> 10-Formyltetrahydrofolate. L-Methionyl-tRNA + 10-Formyltetrahydrofolate <=> Tetrahydrofolate + N-Formylmethionyl-tRNA (R03940, EC 2.1.2.9). Catalysed by methionyl-tRNA formyltransferase: 126976822.
* Tetrahydrofolate <=> 5,10-Methenyltetrahydrofolate. 5'-Phosphoribosylglycinamide + 5,10-Methenyltetrahydrofolate + H2O <=> 5'-Phosphoribosyl-N-formylglycinamide + Tetrahydrofolate (R04326, EC 2.1.2.2). Catalysed by phosphoribosylamine--glycine ligase / phosphoribosylglycinamide formyltransferase / phosphoribosylformylglycinamidine cyclo-ligase: Gart.
* Folate <=> Tetrahydrofolate. Tetrahydrofolate + 2 NADP+ <=> Folate + 2 NADPH + 2 H+ (R00940, EC 1.5.1.3). Catalysed by dihydrofolate reductase: Dhfr, 126978730.
* Dihydrofolate <=> Folate. Dihydrofolate + NADP+ <=> Folate + NADPH + H+ (R02236, EC 1.5.1.3). Catalysed by dihydrofolate reductase: Dhfr, 126978730.
* Methanethiol <=> Hydrogen sulfide. Methanethiol + Oxygen + H2O <=> Hydrogen sulfide + Formaldehyde + Hydrogen peroxide (R01851, EC 1.8.3.4). Catalysed by methanethiol oxidase: 126970307.
* AMP <=> Adenosine. ATP + Adenosine <=> ADP + AMP (R00185, EC 2.7.1.20). Catalysed by adenosine kinase: Adk2 (126965309).
* Adenosine <=> Adenine. Adenosine + Orthophosphate <=> Adenine + alpha-D-Ribose 1-phosphate (R01561, EC 2.4.2.1). Catalysed by purine-nucleoside phosphorylase: 126970172.
* AMP <=> Adenine. AMP + Diphosphate <=> Adenine + 5-Phospho-alpha-D-ribose 1-diphosphate (R00190, EC 2.4.2.7). Catalysed by adenine phosphoribosyltransferase: Aprt (126968431).
* P1,P4-Bis(5'-adenosyl)tetraphosphate <=> ATP. P1,P4-Bis(5'-adenosyl)tetraphosphate + H2O <=> ATP + AMP (R00184, EC 3.6.1.17). Catalysed by bis(5'-nucleosidyl)-tetraphosphatase: Apf (126978022).
* ATP <=> 3',5'-Cyclic AMP. ATP <=> 3',5'-Cyclic AMP + Diphosphate (R00089, EC 4.6.1.1). Catalysed by adenylate cyclase: 126969525; adenylate cyclase 1: 126976461; adenylate cyclase 2: Adcy2; adenylate cyclase 5: 126978941; adenylate cyclase 8: 126979377; adenylate cyclase 9: Ac13E; adenylate cyclase 10: DhpD.
* 3',5'-Cyclic AMP <=> AMP. 3',5'-Cyclic AMP + H2O <=> AMP (R00191, EC 3.1.4.17, 3.1.4.53). Catalysed by cAMP-specific phosphodiesterase 4: dnc (126969336); dual 3',5'-cyclic-AMP and -GMP phosphodiesterase 11: Pde11; calcium/calmodulin-dependent 3',5'-cyclic nucleotide phosphodiesterase: Pde1c; cGMP-dependent 3',5'-cyclic phosphodiesterase: 126967958; high affinity cAMP-specific 3',5'-cyclic phosphodiesterase 7: 126979034; high affinity cAMP-specific and IBMX-insensitive 3',5'-cyclic phosphodiesterase 8: Pde8 (126977825); cAMP and cAMP-inhibited cGMP 3',5'-cyclic phosphodiesterase 10: 126975050, 126979028.
* dATP <=> dADP. dATP + Pyruvate <=> dADP + Phosphoenolpyruvate (R01138, EC 2.7.1.40). Catalysed by pyruvate kinase: 126967174, 126967175, 126968919, 126979708.
* dADP <=> dAMP. ATP + dAMP <=> ADP + dADP (R01547, EC 2.7.4.3). Catalysed by adenylate kinase: 126964526, Ak2, 126977455, Ak1; adenylate kinase: Ak6.
* dAMP <=> Deoxyadenosine. dAMP + H2O <=> Deoxyadenosine + Orthophosphate (R02088, EC 3.1.3.5, 3.1.3.89). Catalysed by 5'-nucleotidase: 126970982, Nt5b; 5'-deoxynucleotidase: 126966619.
* Deoxyadenosine <=> Deoxyinosine. Deoxyadenosine + H2O <=> Deoxyinosine + Ammonia (R02556, EC 3.5.4.4). Catalysed by adenosine deaminase CECR1: 126975749, 126975750, 126975773.
* Deoxyadenosine <=> Adenine. Deoxyadenosine + Orthophosphate <=> Adenine + 2-Deoxy-D-ribose 1-phosphate (R02557, EC 2.4.2.1). Catalysed by purine-nucleoside phosphorylase: 126970172.
* dAMP <=> Deoxyadenosine. ATP + Deoxyadenosine <=> ADP + dAMP (R02089, EC 2.7.1.145). Catalysed by deoxynucleoside kinase: 126976424, 126979176.
* Sulfite <=> Sulfate. Sulfite + Oxygen + H2O <=> Sulfate + Hydrogen peroxide (R00533, EC 1.8.3.1). Catalysed by sulfite oxidase: shop (126968689).
* Hydrogen sulfide <=> S-Sulfanylglutathione. Hydrogen sulfide + Glutathione + Quinone <=> S-Sulfanylglutathione + Hydroquinone (R11929, EC 1.8.5.8). Catalysed by eukaryotic sulfide quinone oxidoreductase: Sqor (126979151), 126979152.
* S-Sulfanylglutathione <=> Sulfite. S-Sulfanylglutathione + Oxygen + H2O <=> Glutathione + Sulfite (R08678, EC 1.13.11.18). Catalysed by sulfur dioxygenase: 126974132.
* 1-(5'-Phosphoribosyl)-5-amino-4-imidazolecarboxamide <=> 5-Amino-4-imidazolecarboxyamide. 1-(5'-Phosphoribosyl)-5-amino-4-imidazolecarboxamide + Diphosphate <=> 5-Amino-4-imidazolecarboxyamide + 5-Phospho-alpha-D-ribose 1-diphosphate (R04378, EC 2.4.2.7). Catalysed by adenine phosphoribosyltransferase: Aprt.
* Hypoxanthine <=> Deoxyinosine. Deoxyinosine + Orthophosphate <=> Hypoxanthine + 2-Deoxy-D-ribose 1-phosphate (R02748, EC 2.4.2.1). Catalysed by purine-nucleoside phosphorylase: 126970172.
* IMP <=> GMP. IMP + Ammonia + NADP+ <=> GMP + NADPH + H+ (R01134, EC 1.7.1.7). Catalysed by GMP reductase: 126969871.
* Dimethylallyl diphosphate <=> tRNA containing 6-isopentenyladenosine. Dimethylallyl diphosphate + tRNA adenine <=> Diphosphate + tRNA containing 6-isopentenyladenosine (R01122, EC 2.5.1.75). Catalysed by tRNA dimethylallyltransferase: 126976601.
* 3-Methyl-2-oxobutanoic acid <=> [Dihydrolipoyllysine-residue (2-methylpropanoyl)transferase] S-(2-methylpropanoyl)dihydrolipoyllysine. 3-Methyl-2-oxobutanoic acid + Enzyme N6-(lipoyl)lysine <=> [Dihydrolipoyllysine-residue (2-methylpropanoyl)transferase] S-(2-methylpropanoyl)dihydrolipoyllysine + CO2 (R01701, EC 1.2.4.4). Catalysed by 2-oxoisovalerate dehydrogenase E1 component subunit alpha: BckdhA; 2-oxoisovalerate dehydrogenase E1 component subunit beta: BckdhB.
* 2-Oxobutanoate <=> 2-(alpha-Hydroxypropyl)thiamine diphosphate. 2-Oxobutanoate + Thiamin diphosphate <=> 2-(alpha-Hydroxypropyl)thiamine diphosphate + CO2 (R10996, EC 1.2.4.4). Catalysed by 2-oxoisovalerate dehydrogenase E1 component subunit alpha: BckdhA; 2-oxoisovalerate dehydrogenase E1 component subunit beta: BckdhB.
* 2-(alpha-Hydroxypropyl)thiamine diphosphate <=> Enzyme N6-(S-propyldihydrolipoyl)lysine. 2-(alpha-Hydroxypropyl)thiamine diphosphate + Enzyme N6-(lipoyl)lysine <=> Enzyme N6-(S-propyldihydrolipoyl)lysine + Thiamin diphosphate (R10997, EC 1.2.4.4). Catalysed by 2-oxoisovalerate dehydrogenase E1 component subunit alpha: BckdhA; 2-oxoisovalerate dehydrogenase E1 component subunit beta: BckdhB.
* (S)-3-Methyl-2-oxopentanoic acid <=> [Dihydrolipoyllysine-residue (2-methylpropanoyl)transferase] S-(2-methylbutanoyl)dihydrolipoyllysine. (S)-3-Methyl-2-oxopentanoic acid + Enzyme N6-(lipoyl)lysine <=> [Dihydrolipoyllysine-residue (2-methylpropanoyl)transferase] S-(2-methylbutanoyl)dihydrolipoyllysine + CO2 (R04225, EC 1.2.4.4). Catalysed by 2-oxoisovalerate dehydrogenase E1 component subunit alpha: BckdhA; 2-oxoisovalerate dehydrogenase E1 component subunit beta: BckdhB.
* (S)-2-Methylbutanoyl-CoA <=> [Dihydrolipoyllysine-residue (2-methylpropanoyl)transferase] S-(2-methylbutanoyl)dihydrolipoyllysine. (S)-2-Methylbutanoyl-CoA + Enzyme N6-(dihydrolipoyl)lysine <=> CoA + [Dihydrolipoyllysine-residue (2-methylpropanoyl)transferase] S-(2-methylbutanoyl)dihydrolipoyllysine (R03174, EC 2.3.1.168). Catalysed by 2-oxoisovalerate dehydrogenase E2 component (dihydrolipoyl transacylase): Dbct.
* alpha-D-Glucose <=> D-Fructose (R00878, EC 5.3.1.5). Catalysed by xylose isomerase: 126965985.
* D-Fructose <=> D-Fructose 6-phosphate. ATP + D-Fructose <=> ADP + D-Fructose 6-phosphate (R00760, EC 2.7.1.1). Catalysed by hexokinase: 126974776, Hex-A.
* D-Fructose 1-phosphate <=> Glycerone phosphate. D-Fructose 1-phosphate <=> Glycerone phosphate + D-Glyceraldehyde (R02568, EC 4.1.2.13). Catalysed by fructose-bisphosphate aldolase, class I: 126967380, 126967382.
* alpha-D-Glucose <=> beta-D-Glucose (R01602, EC 5.1.3.3). Catalysed by aldose 1-epimerase: 126978160, 126978162, 126978164, 126978169, 126978287.
* beta-D-Glucose <=> beta-D-Glucose 6-phosphate. ATP + beta-D-Glucose <=> ADP + beta-D-Glucose 6-phosphate (R01600, EC 2.7.1.1). Catalysed by hexokinase: 126974776, Hex-A.
* beta-D-Glucose <=> beta-D-Glucose 6-phosphate. beta-D-Glucose + ADP <=> beta-D-Glucose 6-phosphate + AMP (R09086, EC 2.7.1.147). Catalysed by ADP-dependent glucokinase: 126974278.
* alpha-D-Glucose 6-phosphate <=> alpha-D-Glucose. alpha-D-Glucose 6-phosphate + H2O <=> alpha-D-Glucose + Orthophosphate (R01788, EC 3.1.3.9). Catalysed by glucose-6-phosphatase: G6P (126968518).
* CMP <=> Cytidine. CMP + H2O <=> Cytidine + Orthophosphate (R00511, EC 3.1.3.5, 3.1.3.91). Catalysed by 5'-nucleotidase: 126970982, Nt5b; 7-methylguanosine nucleotidase: cN-IIIB (126975904).
* Cytidine <=> Uridine. Cytidine + H2O <=> Uridine + Ammonia (R01878, EC 3.5.4.5). Catalysed by cytidine deaminase: 126973789.
* Malonate <=> Malonyl-CoA. ATP + Malonate + CoA <=> AMP + Diphosphate + Malonyl-CoA (R12300, EC 6.2.1.76, 6.2.1.-). Catalysed by malonyl-CoA/methylmalonyl-CoA synthetase: Acsf3.
* Uracil <=> Pseudouridine 5'-phosphate. Uracil + D-Ribose 5-phosphate <=> Pseudouridine 5'-phosphate + H2O (R01055, EC 4.2.1.70). Catalysed by pseudouridylate synthase / pseudouridine kinase: 126971160.
* CMP <=> Cytidine. ATP + Cytidine <=> ADP + CMP (R00513, EC 2.7.1.48). Catalysed by uridine kinase: Uck (126964679), l(2)k01209 (126965960).
* CMP <=> Cytidine. UTP + Cytidine <=> UDP + CMP (R00516). Catalysed by uridine kinase: Uck, l(2)k01209.
* CMP <=> Cytidine. GTP + Cytidine <=> GDP + CMP (R00517, EC 2.7.1.48). Catalysed by uridine kinase: Uck, l(2)k01209.
* CMP <=> Cytidine. dATP + Cytidine <=> dADP + CMP (R01548). Catalysed by uridine kinase: Uck, l(2)k01209.
* CMP <=> Cytidine. dGTP + Cytidine <=> dGDP + CMP (R02091). Catalysed by uridine kinase: Uck, l(2)k01209.
* CMP <=> Cytidine. dCTP + Cytidine <=> dCDP + CMP (R02371). Catalysed by uridine kinase: Uck, l(2)k01209.
* CMP <=> Cytidine. dUTP + Cytidine <=> dUDP + CMP (R02372). Catalysed by uridine kinase: Uck, l(2)k01209.
* CDP <=> CMP. ATP + CMP <=> ADP + CDP (R00512, EC 2.7.4.14). Catalysed by UMP-CMP kinase: Dak1.
* dUDP <=> dUMP. ATP + dUMP <=> ADP + dUDP (R02098, EC 2.7.4.9). Catalysed by dTMP kinase: 126969384.
* dUMP <=> dCMP. dCMP + H2O <=> dUMP + Ammonia (R01663, EC 3.5.4.12). Catalysed by dCMP deaminase: 126978194.
* D-Proline <=> 1-Pyrroline-2-carboxylate. D-Proline + Oxygen <=> 1-Pyrroline-2-carboxylate + Hydrogen peroxide (R02894, EC 1.4.3.3). Catalysed by D-amino-acid oxidase: Daao2.
* L-Serine <=> L-Cysteine. L-Serine + Hydrogen sulfide <=> L-Cysteine + H2O (R00891, EC 4.2.1.22). Catalysed by cystathionine beta-synthase: 126972540.
* L-Serine <=> 5,10-Methylenetetrahydromethanopterin. L-Serine + 5,6,7,8-Tetrahydromethanopterin <=> 5,10-Methylenetetrahydromethanopterin + Glycine + H2O (R09099, EC 2.1.2.1). Catalysed by glycine hydroxymethyltransferase: Shmt.
* UDP-N-acetyl-alpha-D-glucosamine <=> Chitin. UDP-N-acetyl-alpha-D-glucosamine + Chitin <=> UDP + Chitin (R02335, EC 2.4.1.16). Catalysed by chitin synthase: kkv (126968886), 126968888.
* Chitin <=> N-Acetyl-D-glucosamine. Chitin + H2O <=> N-Acetyl-D-glucosamine + Chitin (R01206, EC 3.2.1.14). Catalysed by chitinase: 126968113, Cht11 (126968709), Cht7 (126969469), Cht5 (126970514), ChiR1 (126970585), Cht2 (126971390), Chi-h (126975561), Cht6 (126979063).
* Chitin <=> Chitobiose. Chitin + H2O <=> Chitobiose + Chitin (R02334, EC 3.2.1.14). Catalysed by chitinase: 126968113, Cht11, Cht7, Cht5, ChiR1, Cht2, Chi-h, Cht6.
* Chitobiose <=> N-Acetyl-D-glucosamine. Chitobiose + H2O <=> 2 N-Acetyl-D-glucosamine (R00022, EC 3.2.1.52). Catalysed by hexosaminidase: Hexo1, Hexo2, 126977952.
* Uroporphyrinogen I <=> Coproporphyrinogen I. Uroporphyrinogen I <=> Coproporphyrinogen I + 4 CO2 (R04972, EC 4.1.1.37). Catalysed by uroporphyrinogen decarboxylase: Urod.
* Heme <=> Biliverdin. Heme + 3 [Reduced NADPH---hemoprotein reductase] + 3 Oxygen <=> Biliverdin + CO + Fe2+ + 3 [Oxidized NADPH---hemoprotein reductase] + 3 H2O (R00311, EC 1.14.14.18). Catalysed by heme oxygenase 2: Ho (126967874).
* Heme <=> Cytochrome c. Cytochrome c <=> Apocytochrome c + Heme (R02480, EC 4.4.1.17). Catalysed by cytochrome c heme-lyase: Cchl (126969801).
* Heme <=> Heme O. Heme + H2O + trans,trans-Farnesyl diphosphate <=> Heme O + Diphosphate (R07411, EC 2.5.1.141). Catalysed by heme o synthase: Cox10 (126966335).
* Heme O <=> Heme A. Heme O + H2O + 2 Acceptor <=> Heme A + 2 Reduced acceptor (R07412, EC 1.17.99.9). Catalysed by heme a synthase: 126974457.
* L-Proline <=> Hydroxyproline. L-Proline + 2-Oxoglutarate + Oxygen <=> Hydroxyproline + Succinate + CO2 (R01252, EC 1.14.11.2). Catalysed by prolyl 4-hydroxylase: 126965388, 126965390.
* Hydroxyproline <=> L-1-Pyrroline-3-hydroxy-5-carboxylate. Hydroxyproline + NAD+ <=> L-1-Pyrroline-3-hydroxy-5-carboxylate + NADH + H+ (R03291, EC 1.5.1.2). Catalysed by pyrroline-5-carboxylate reductase: P5cr, 126979801.
* Hydroxyproline <=> L-1-Pyrroline-3-hydroxy-5-carboxylate. Hydroxyproline + NADP+ <=> L-1-Pyrroline-3-hydroxy-5-carboxylate + NADPH + H+ (R03293, EC 1.5.1.2). Catalysed by pyrroline-5-carboxylate reductase: P5cr, 126979801.
* alpha-D-Ribose 1-phosphate <=> D-Ribose 5-phosphate (R01057, EC 5.4.2.2, 5.4.2.7). Catalysed by phosphoglucomutase: Pgm1; phosphoglucomutase / phosphopentomutase: Pgm2a.
* UMP <=> Uridine. UMP + H2O <=> Uridine + Orthophosphate (R00963, EC 3.1.3.5). Catalysed by 5'-nucleotidase: 126970982, Nt5b.
* UMP <=> Uridine. UTP + Uridine <=> UDP + UMP (R00967). Catalysed by uridine kinase: Uck, l(2)k01209.
* UMP <=> Uridine. GTP + Uridine <=> GDP + UMP (R00968, EC 2.7.1.48). Catalysed by uridine kinase: Uck, l(2)k01209.
* UMP <=> Uridine. ITP + Uridine <=> IDP + UMP (R00970). Catalysed by uridine kinase: Uck, l(2)k01209.
* UMP <=> Uridine. dGTP + Uridine <=> dGDP + UMP (R01880). Catalysed by uridine kinase: Uck, l(2)k01209.
* UMP <=> Uridine. dTTP + Uridine <=> dTDP + UMP (R02097). Catalysed by uridine kinase: Uck, l(2)k01209.
* UMP <=> Uridine. dCTP + Uridine <=> dCDP + UMP (R02327). Catalysed by uridine kinase: Uck, l(2)k01209.
* UMP <=> Uridine. dUTP + Uridine <=> dUDP + UMP (R02332). Catalysed by uridine kinase: Uck, l(2)k01209.
* Riboflavin <=> FMN. FMN + H2O <=> Riboflavin + Orthophosphate (R00548, EC 3.1.3.2). Catalysed by low molecular weight phosphotyrosine protein phosphatase: 126968638, 126977323; lysosomal acid phosphatase: 126966055, 126972652, 126978983.
* Thiamin diphosphate <=> Thiamin monophosphate. Thiamin diphosphate + H2O <=> Thiamin monophosphate + Orthophosphate (R00615, EC 3.6.1.15). Catalysed by nucleoside-triphosphatase: 126969509.
* Thiamin diphosphate <=> Thiamin triphosphate. Thiamin diphosphate + ADP <=> Thiamin triphosphate + AMP (R11319, EC 2.7.4.3). Catalysed by adenylate kinase: 126964526, Ak2, 126977455, Ak1.
* 1-Phosphatidyl-D-myo-inositol <=> Inositol 1-phosphate. 1-Phosphatidyl-D-myo-inositol + H2O <=> Inositol 1-phosphate + 1,2-Diacyl-sn-glycerol (R03332, EC 3.1.4.11). Catalysed by phosphatidylinositol phospholipase C, gamma-1: sl; phosphatidylinositol phospholipase C, beta: norpA, Plc21C.
* Inositol 1-phosphate <=> myo-Inositol. Inositol 1-phosphate + H2O <=> myo-Inositol + Orthophosphate (R01185, EC 3.1.3.25). Catalysed by myo-inositol-1(or 4)-monophosphatase: 126969647.
* myo-Inositol <=> 2,4,6/3,5-Pentahydroxycyclohexanone. myo-Inositol + NAD+ <=> 2,4,6/3,5-Pentahydroxycyclohexanone + NADH + H+ (R01183, EC 1.1.1.18). Catalysed by myo-inositol 2-dehydrogenase / D-chiro-inositol 1-dehydrogenase: 126973705.

The pathway described above: Metabolic pathways - Leptidea sinapis (Wood White)
KEGG pathway lsin01100
